One subsystem of Amborella_trichopoda_SEED_model (dengxiao01/model_contorl), a genome-scale metabolic model of Amborella trichopoda: 4 reactions.
The model file names no subsystems; reactions are grouped by the subsystem or pathway that their identifiers have in BiGG, VMH, KEGG or MetaCyc, so a group may be only a fragment of its pathway.

reaction | equation | compartment | EC | gene rule | PMID
L-alanine transport via diffusion (extracellular to periplasm) | L-Alanine [stroma_0] <=> L-Alanine [cytosol_0] | several | - | unknown gene | -
L-aspartate transport via diffusion (extracellular to periplasm) | L-Aspartate [stroma_0] <=> L-Aspartate [cytosol_0] | several | - | unknown gene | -
L-aspartate transport via diffusion (extracellular to periplasm) | L-Aspartate [mitochondria_0] <=> L-Aspartate [cytosol_0] | several | - | unknown gene | -
L-aspartate transport via diffusion (extracellular to periplasm) | L-Aspartate [peroxisome_0] <=> L-Aspartate [cytosol_0] | several | - | unknown gene | -

Subsystem: C4 photosynthetic carbon assimilation cycle, NAD-ME type